One subsystem of Model Exported from COBRA Toolbox (emilpaulitz/PCM), a genome-scale metabolic model of an organism or community that the file does not name: 5 reactions and 14 genes.

reaction | equation | compartment | EC | gene rule | PMID
alpha-D-Glucose 6-phosphate ketol-isomerase | alpha-D-Glucose 6-phosphate ⇌ D-Fructose 6-phosphate | chloroplast | 5.3.1.9 | KIW84_022096 or lcl_JAMSHJ010000002.1_prot_KAI5435549.1_3044 | -
UDP-glucose:D-fructose-6-phosphate 2-alpha-D-glucosyltransferase | UDP-Glucose + D-Fructose 6-phosphate → Uridine diphosphate + H+, proton + Sucrose 6'-phosphate | chloroplast | 2.4.1.14 | Potri.018G124700 or Potri.018G025100 or Potri.006G064300 or Potri.017G057800 or Potri.013G095500 or Potri.001G317600 | -
alpha-D-glucose 1,6-phosphomutase | 2 H+, proton + Glucose 1-phosphate ⇌ D-Glucose 6-phosphate | chloroplast | 5.4.2.2 | KIW84_065481 or lcl_JAMSHJ010000006.1_prot_KAI5400611.1_7964 | -
sucrose-6F-phosphate phosphohydrolase | H2O, water + Sucrose 6'-phosphate → Orthophosphate + 2 H+, proton + Sucrose | chloroplast | 3.1.3.24 | Potri.006G199800 or Potri.008G013300 or Potri.016G066100 | -
Phosphoglucomutase | beta-D-glucose 6-phosphate ⇌ Glucose 1-phosphate | chloroplast | 5.4.2.2 | KIW84_065481 or lcl_JAMSHJ010000006.1_prot_KAI5400611.1_7964 or lcl_JAMSHJ010000007.1_prot_KAI5382882.1_478 | -

Genes: KIW84_022096, lcl_JAMSHJ010000002.1_prot_KAI5435549.1_3044, KIW84_065481, lcl_JAMSHJ010000006.1_prot_KAI5400611.1_7964, lcl_JAMSHJ010000007.1_prot_KAI5382882.1_478, Potri.006G199800, Potri.008G013300, Potri.016G066100, Potri.018G124700, Potri.018G025100, Potri.006G064300, Potri.017G057800, Potri.013G095500, Potri.001G317600

Subsystem: MetaCyc:sucrose biosynthesis II